ecModel (SysBioChalmers/EnzymeConstrained_humanModels): Chondroitin sulfate degradation
Organism: Homo sapiens
40 reactions and 20 genes.
The model file names no subsystems; reactions are grouped by the subsystem or pathway that their identifiers have in BiGG, VMH, KEGG or MetaCyc, so a group may be only a fragment of its pathway.

1. HMR_7501
   chondroitin sulfate A (GalNAc4S-GlcA) proteoglycan + H2O => L-serine + chondroitin sulfate A (GalNAc4S-GlcA), free chain  (lysosome)
   Genes: CHST3 or CHST7 or CHST15

2. (No1)
   chondroitin sulfate A (GalNAc4S-GlcA), free chain [lysosome] + H2O [lysosome] + 3.07992e-06 prot_P15848 [extracellular] => chondroitin sulfate A (GalNAc4S-GlcA), degradation product 1 [lysosome] + sulfate [lysosome]
   Genes: ARSB

3. (arm)
   chondroitin sulfate A (GalNAc4S-GlcA), degradation product 1 + H2O => pmet_HMR_7504  (lysosome)
   Genes: HEXB or HEXD or HEXA

4. (arm)
   chondroitin sulfate A (GalNAc4S-GlcA), free chain + 2 H2O => pmet_HMR_7503  (lysosome)
   Genes: HEXB or HYAL2 or HYAL4 or SPAM1 or HYAL1 or HEXD or HYAL3 or HEXA

5. HMR_7513
   chondroitin sulfate B - dermatan sulfate (IdoA2S-GalNAc4S) proteoglycan + H2O => L-serine + chondroitin sulfate B - dermatan sulfate (IdoA2S-GalNAc4S), free chain  (lysosome)
   Genes: HEXB or HYAL2 or HYAL4 or SPAM1 or HYAL1 or HEXD or HYAL3 or HEXA

6. (No1)
   chondroitin sulfate B - dermatan sulfate (IdoA2S-GalNAc4S), free chain [lysosome] + H2O [lysosome] + 3.07992e-06 prot_P15848 [extracellular] => chondroitin sulfate B - dermatan sulfate (IdoA2S-GalNAc4S), degradation product 1 [lysosome] + sulfate [lysosome]
   Genes: ARSB

7. (arm)
   chondroitin sulfate B - dermatan sulfate (IdoA2S-GalNAc4S), degradation product 1 + H2O => pmet_HMR_7516  (lysosome)
   Genes: HEXB or HEXD or HEXA

8. (arm)
   chondroitin sulfate B - dermatan sulfate (IdoA2S-GalNAc4S), free chain + 2 H2O => pmet_HMR_7515  (lysosome)
   Genes: HEXB or HYAL2 or HYAL4 or SPAM1 or HYAL1 or HEXD or HYAL3 or HEXA

9. HMR_7525
   chondroitin sulfate C (GalNAc6S-GlcA) proteoglycan + H2O => L-serine + chondroitin sulfate C (GalNAc6S-GlcA), free chain  (lysosome)
   Genes: HEXB or HEXD or HEXA

10. (arm)
   chondroitin sulfate C (GalNAc6S-GlcA), free chain + H2O => pmet_HMR_7526  (lysosome)
   Genes: CTSA or GALNS or GLB1 or NEU1

11. (arm)
   chondroitin sulfate C (GalNAc6S-GlcA), free chain + 2 H2O => pmet_HMR_7527  (lysosome)
   Genes: HEXB or HEXD or HEXA

12. HMR_7541
   chondroitin sulfate D (GlcNAc6S-GlcA2S) proteoglycan + H2O => L-serine + chondroitin sulfate D (GlcNAc6S-GlcA2S), free chain  (lysosome)
   Genes: HEXB or HEXD or HEXA

13. (arm)
   chondroitin sulfate D (GlcNAc6S-GlcA2S), free chain + H2O => pmet_HMR_7542  (lysosome)
   Genes: CTSA or GALNS or GLB1 or NEU1

14. (arm)
   chondroitin sulfate D (GlcNAc6S-GlcA2S), free chain + 2 H2O => pmet_HMR_7543  (lysosome)
   Genes: HEXB or HEXD or HEXA

15. HMR_7545
   chondroitin sulfate D (GlcNAc6S-GlcA2S), degradation product 2 + H2O => chondroitin sulfate D (GlcNAc6S-GlcA2S), degradation product 3 + sulfate  (lysosome)
   Genes: HEXB or HEXD or HEXA

16. (arm)
   chondroitin sulfate D (GlcNAc6S-GlcA2S), degradation product 3 + H2O => pmet_HMR_7546  (lysosome)
   Genes: KL or GUSB

17. HMR_7557
   chondroitin sulfate E (GalNAc4,6diS-GlcA) proteoglycan + H2O => L-serine + chondroitin sulfate E (GalNAc4,6diS-GlcA), free chain  (lysosome)
   Genes: HEXB or HEXD or HEXA

18. (No1)
   chondroitin sulfate E (GalNAc4,6diS-GlcA), free chain [lysosome] + H2O [lysosome] + 3.07992e-06 prot_P15848 [extracellular] => chondroitin sulfate E (GalNAc4,6diS-GlcA), degradation product 1 [lysosome] + sulfate [lysosome]
   Genes: ARSB

19. (arm)
   chondroitin sulfate E (GalNAc4,6diS-GlcA), degradation product 1 + H2O => pmet_HMR_7560  (lysosome)
   Genes: CTSA or GALNS or GLB1 or NEU1

20. (arm)
   chondroitin sulfate E (GalNAc4,6diS-GlcA), free chain + 3 H2O => pmet_HMR_7559  (lysosome)
   Genes: HEXB or HYAL2 or HYAL4 or SPAM1 or HYAL1 or HEXD or HYAL3 or HEXA

21. (arm)
   chondroitin sulfate A (GalNAc4S-GlcA), degradation product 2 + H2O => pmet_HMR_7505  (lysosome)
   Genes: KL or GUSB

22. (No1)
   chondroitin sulfate B - dermatan sulfate (IdoA2S-GalNAc4S), degradation product 2 [lysosome] + H2O [lysosome] + 1.25691e-06 prot_P22304 [extracellular] => chondroitin sulfate B - dermatan sulfate (IdoA2S-GalNAc4S), degradation product 3 [lysosome] + sulfate [lysosome]
   Genes: IDS

23. (No1)
   chondroitin sulfate B - dermatan sulfate (IdoA2S-GalNAc4S), degradation product 3 [lysosome] + H2O [lysosome] + 0.000334672 prot_P35475 [extracellular] => chondroitin sulfate A (GalNAc4S-GlcA), degradation product 3 [lysosome] + L-iduronic acid [lysosome]
   Genes: IDUA

24. (No1)
   chondroitin sulfate A (GalNAc4S-GlcA), degradation product 3 [lysosome] + H2O [lysosome] + 3.07992e-06 prot_P15848 [extracellular] => chondroitin sulfate A (GalNAc4S-GlcA), degradation product 4 [lysosome] + sulfate [lysosome]
   Genes: ARSB

25. (arm)
   chondroitin sulfate A (GalNAc4S-GlcA), degradation product 4 + H2O => pmet_HMR_7507  (lysosome)
   Genes: HEXB or HYAL2 or HYAL4 or SPAM1 or HYAL1 or HEXD or HYAL3 or HEXA

26. (arm)
   chondroitin sulfate C (GalNAc6S-GlcA), degradation product 1 + H2O => pmet_HMR_7528  (lysosome)
   Genes: HEXB or HEXD or HEXA

27. (arm)
   chondroitin sulfate C (GalNAc6S-GlcA), degradation product 2 + H2O => pmet_HMR_7529  (lysosome)
   Genes: KL or GUSB

28. (arm)
   chondroitin sulfate C (GalNAc6S-GlcA), degradation product 3 + H2O => pmet_HMR_7530  (lysosome)
   Genes: CTSA or GALNS or GLB1 or NEU1

29. (arm)
   chondroitin sulfate C (GalNAc6S-GlcA), degradation product 3 + 2 H2O => pmet_HMR_7531  (lysosome)
   Genes: HEXB or HEXD or HEXA

30. (arm)
   chondroitin sulfate C (GalNAc6S-GlcA), degradation product 4 + H2O => pmet_HMR_7532  (lysosome)
   Genes: HEXB or HEXD or HEXA

31. (arm)
   chondroitin sulfate D (GlcNAc6S-GlcA2S), degradation product 1 + H2O => pmet_HMR_7544  (lysosome)
   Genes: HEXB or HEXD or HEXA

32. (arm)
   chondroitin sulfate D (GlcNAc6S-GlcA2S), degradation product 4 + H2O => pmet_HMR_7547  (lysosome)
   Genes: CTSA or GALNS or GLB1 or NEU1

33. (arm)
   chondroitin sulfate D (GlcNAc6S-GlcA2S), degradation product 4 + 2 H2O => pmet_HMR_7548  (lysosome)
   Genes: HEXB or HEXD or HEXA

34. (arm)
   chondroitin sulfate D (GlcNAc6S-GlcA2S), degradation product 5 + H2O => pmet_HMR_7549  (lysosome)
   Genes: HEXB or HEXD or HEXA

35. (arm)
   chondroitin sulfate E (GalNAc4,6diS-GlcA), degradation product 2 + H2O => pmet_HMR_7561  (lysosome)
   Genes: HEXB or HEXD or HEXA

36. (arm)
   chondroitin sulfate E (GalNAc4,6diS-GlcA), degradation product 3 + H2O => pmet_HMR_7562  (lysosome)
   Genes: KL or GUSB

37. (arm)
   chondroitin sulfate E (GalNAc4,6diS-GlcA), degradation product 4 + 3 H2O => pmet_HMR_7563  (lysosome)
   Genes: HEXB or HEXD or HEXA

38. (No1)
   chondroitin sulfate E (GalNAc4,6diS-GlcA), degradation product 4 [lysosome] + H2O [lysosome] + 3.07992e-06 prot_P15848 [extracellular] => chondroitin sulfate E (GalNAc4,6diS-GlcA), degradation product 5 [lysosome] + sulfate [lysosome]
   Genes: ARSB

39. (arm)
   chondroitin sulfate E (GalNAc4,6diS-GlcA), degradation product 5 + H2O => pmet_HMR_7565  (lysosome)
   Genes: CTSA or HYAL2 or HYAL4 or SPAM1 or HYAL1 or GALNS or GLB1 or HYAL3

40. (arm)
   chondroitin sulfate E (GalNAc4,6diS-GlcA), degradation product 6 + H2O => pmet_HMR_7566  (lysosome)
   Genes: HEXB or HEXD or HEXA